Pathway: Valine, leucine and isoleucine degradation - Corynebacterium sp. ATCC 6931
KEGG pathway coa00280
Organism: Corynebacterium sp. ATCC 6931 (Prokaryotes > Bacteria > Actinomycetota > Corynebacterium)
The steps and any description are KEGG's general ones. This genome's genes are matched to them by orthology.
Class: Metabolism > Amino acid metabolism

## Propanoyl-CoA metabolism, propanoyl-CoA => succinyl-CoA (module M00741, complete in this genome)
1. Propanoyl-CoA => (S)-Methylmalonyl-CoA. ATP + Propanoyl-CoA + HCO3- <=> ADP + Orthophosphate + (S)-Methylmalonyl-CoA (R01859, EC 6.4.1.3). Catalysed by acetyl-CoA/propionyl-CoA/long-chain acyl-CoA carboxylase, biotin carboxylase, biotin carboxyl carrier protein: DR71_624; propionyl-CoA/long-chain acyl-CoA carboxylase carboxyl transferase subunit: DR71_617, DR71_618; acyl-CoA carboxylase epsilon subunit: DR71_619.
2. (S)-Methylmalonyl-CoA <=> (R)-Methylmalonyl-CoA. (R)-Methylmalonyl-CoA <=> (S)-Methylmalonyl-CoA (R02765, EC 5.1.99.1). Catalysed by methylmalonyl-CoA/ethylmalonyl-CoA epimerase: mce (DR71_1882).
3. (R)-Methylmalonyl-CoA <=> Succinyl-CoA (R00833, EC 5.4.99.2). Catalysed by methylmalonyl-CoA mutase: DR71_39, DR71_40.

## Leucine degradation, leucine => acetoacetate + acetyl-CoA (module M00036, partly present)
1. L-Leucine <=> 4-Methyl-2-oxopentanoate. L-Leucine + 2-Oxoglutarate <=> 4-Methyl-2-oxopentanoate + L-Glutamate (R01090, EC 2.6.1.42). Catalysed by branched-chain amino acid aminotransferase: ilvE (DR71_334).
2. 4-Methyl-2-oxopentanoate + Enzyme N6-(lipoyl)lysine => [Dihydrolipoyllysine-residue (2-methylpropanoyl)transferase] S-(3-methylbutanoyl)dihydrolipoyllysine. Reaction R07601 then R07602. No gene is listed for this step.
3. [Dihydrolipoyllysine-residue (2-methylpropanoyl)transferase] S-(3-methylbutanoyl)dihydrolipoyllysine => 3-Methylbutanoyl-CoA + Enzyme N6-(dihydrolipoyl)lysine. Reaction R04097. No gene is listed for this step.
4. Enzyme N6-(dihydrolipoyl)lysine => Enzyme N6-(lipoyl)lysine. Enzyme N6-(dihydrolipoyl)lysine + NAD+ <=> Enzyme N6-(lipoyl)lysine + NADH + H+ (R07618, EC 1.8.1.4). Catalysed by dihydrolipoyl dehydrogenase: lpdA (DR71_1332).
5. From the product of step 3: 3-Methylbutanoyl-CoA => 3-Methylcrotonyl-CoA. 3-Methylbutanoyl-CoA + FAD <=> 3-Methylcrotonyl-CoA + FADH2 (R04095, EC 1.3.8.7). Catalysed by acyl-CoA dehydrogenase: DR71_787.
6. 3-Methylcrotonyl-CoA => 3-Methylglutaconyl-CoA. ATP + 3-Methylcrotonyl-CoA + HCO3- <=> ADP + Orthophosphate + 3-Methylglutaconyl-CoA (R04138, EC 6.4.1.4). Catalysed by 3-methylcrotonyl-CoA carboxylase alpha subunit: accA1 (DR71_1562); 3-methylcrotonyl-CoA carboxylase beta subunit: DR71_1561.
7. 3-Methylglutaconyl-CoA <=> (S)-3-Hydroxy-3-methylglutaryl-CoA. Reaction R02085. No gene is listed for this step.
8. (S)-3-Hydroxy-3-methylglutaryl-CoA => Acetoacetate. Reaction R01360. No gene is listed for this step.

## Further reactions
* (S)-2-Methylbutanoyl-CoA => 2-Methylbut-2-enoyl-CoA. (S)-2-Methylbutanoyl-CoA + Acceptor <=> 2-Methylbut-2-enoyl-CoA + Reduced acceptor (R03172, EC 1.3.8.5, 1.3.8.7). Catalysed by acyl-CoA dehydrogenase: DR71_787; short-chain 2-methylacyl-CoA dehydrogenase: DR71_1563.
* 2-Methylbut-2-enoyl-CoA => (2S,3S)-3-Hydroxy-2-methylbutanoyl-CoA. (2S,3S)-3-Hydroxy-2-methylbutanoyl-CoA <=> 2-Methylbut-2-enoyl-CoA + H2O (R04204, EC 4.2.1.17). Catalysed by enoyl-CoA hydratase: DR71_888; 3-hydroxyacyl-CoA dehydrogenase / enoyl-CoA hydratase / 3-hydroxybutyryl-CoA epimerase: DR71_927.
* (2S,3S)-3-Hydroxy-2-methylbutanoyl-CoA <=> 2-Methylacetoacetyl-CoA. (2S,3S)-3-Hydroxy-2-methylbutanoyl-CoA + NAD+ <=> 2-Methylacetoacetyl-CoA + NADH + H+ (R04203, EC 1.1.1.35). Catalysed by 3-hydroxyacyl-CoA dehydrogenase / enoyl-CoA hydratase / 3-hydroxybutyryl-CoA epimerase: DR71_927.
* Acetyl-CoA <=> Acetoacetyl-CoA. 2 Acetyl-CoA <=> CoA + Acetoacetyl-CoA (R00238, EC 2.3.1.9). Catalysed by acetyl-CoA C-acetyltransferase: DR71_1569, DR71_714, DR71_926.
* Acetyl-CoA + Acetoacetyl-CoA => (S)-3-Hydroxy-3-methylglutaryl-CoA. (S)-3-Hydroxy-3-methylglutaryl-CoA + CoA <=> Acetyl-CoA + H2O + Acetoacetyl-CoA (R01978, EC 2.3.3.10). Catalysed by hydroxymethylglutaryl-CoA synthase: DR71_1490.
* 2-Methylpropanoyl-CoA => 2-Methylprop-2-enoyl-CoA. 2-Methylpropanoyl-CoA + Acceptor <=> 2-Methylprop-2-enoyl-CoA + Reduced acceptor (R02661, EC 1.3.8.5, 1.3.8.7). Catalysed by acyl-CoA dehydrogenase: DR71_787; short-chain 2-methylacyl-CoA dehydrogenase: DR71_1563.
* 2-Methylprop-2-enoyl-CoA => (S)-3-Hydroxyisobutyryl-CoA. 2-Methylprop-2-enoyl-CoA + H2O <=> (S)-3-Hydroxyisobutyryl-CoA (R04224, EC 4.2.1.17). Catalysed by enoyl-CoA hydratase: DR71_888; 3-hydroxyacyl-CoA dehydrogenase / enoyl-CoA hydratase / 3-hydroxybutyryl-CoA epimerase: DR71_927.
* 3-Methylcrotonyl-CoA <=> 3-Hydroxyisovaleryl-CoA. 3-Hydroxyisovaleryl-CoA <=> 3-Methylcrotonyl-CoA + H2O (R04137, EC 4.2.1.17). Catalysed by enoyl-CoA hydratase: DR71_888; 3-hydroxyacyl-CoA dehydrogenase / enoyl-CoA hydratase / 3-hydroxybutyryl-CoA epimerase: DR71_927.
* Acetoacetate <=> Acetoacetyl-CoA. Succinyl-CoA + Acetoacetate <=> Succinate + Acetoacetyl-CoA (R00410, EC 2.8.3.5). Catalysed by 3-oxoacid CoA-transferase subunit A: DR71_1567; 3-oxoacid CoA-transferase subunit B: DR71_1568.
* L-Valine <=> 3-Methyl-2-oxobutanoic acid. L-Valine + 2-Oxoglutarate <=> 3-Methyl-2-oxobutanoic acid + L-Glutamate (R01214, EC 2.6.1.42). Catalysed by branched-chain amino acid aminotransferase: ilvE.
* L-Isoleucine <=> (S)-3-Methyl-2-oxopentanoic acid. L-Isoleucine + 2-Oxoglutarate <=> (S)-3-Methyl-2-oxopentanoic acid + L-Glutamate (R02199, EC 2.6.1.42). Catalysed by branched-chain amino acid aminotransferase: ilvE.

## Modules complete in this genome
* Propanoyl-CoA metabolism, propanoyl-CoA => succinyl-CoA (M00741)
